Metabolic pathways - Syntrophobotulus glycolicus (part 1 of 5)
KEGG pathway sgy01100
Organism: Syntrophobotulus glycolicus (Prokaryotes > Bacteria > Clostridia > Syntrophobotulus)
The steps and any description are KEGG's general ones. This genome's genes are matched to them by orthology.
Class: Pathway map

Fatty acid biosynthesis, elongation (module M00083, complete in this genome)
1. Acetyl-[acyl-carrier protein] + Malonyl-[acyl-carrier protein] <=> Acetoacetyl-[acp]. Acetyl-[acyl-carrier protein] + Malonyl-[acyl-carrier protein] <=> Acetoacetyl-[acp] + CO2 + Acyl-carrier protein (R04355, EC 2.3.1.179). Catalysed by 3-oxoacyl-[acyl-carrier-protein] synthase II: Sgly_1158, Sgly_3032.
2. Acetoacetyl-[acp] <=> (3R)-3-Hydroxybutanoyl-[acyl-carrier protein]. (3R)-3-Hydroxybutanoyl-[acyl-carrier protein] + NADP+ <=> Acetoacetyl-[acp] + NADPH + H+ (R04533, EC 1.1.1.100). Catalysed by 3-oxoacyl-[acyl-carrier protein] reductase: Sgly_1561, Sgly_2557, Sgly_3033.
3. (3R)-3-Hydroxybutanoyl-[acyl-carrier protein] <=> But-2-enoyl-[acyl-carrier protein]. (3R)-3-Hydroxybutanoyl-[acyl-carrier protein] <=> But-2-enoyl-[acyl-carrier protein] + H2O (R04428, EC 4.2.1.59). Catalysed by 3-hydroxyacyl-[acyl-carrier-protein] dehydratase: Sgly_3030.
4. But-2-enoyl-[acyl-carrier protein] <=> Butyryl-[acp]. Butyryl-[acp] + NAD+ <=> But-2-enoyl-[acyl-carrier protein] + NADH + H+ (R04429, EC 1.3.1.9). Catalysed by enoyl-[acyl-carrier protein] reductase II: Sgly_3035.
5. Butyryl-[acp] + Malonyl-[acyl-carrier protein] <=> 3-Oxohexanoyl-[acp]. Butyryl-[acp] + Malonyl-[acyl-carrier protein] <=> 3-Oxohexanoyl-[acp] + CO2 + Acyl-carrier protein (R04952, EC 2.3.1.179). Catalysed by 3-oxoacyl-[acyl-carrier-protein] synthase II: Sgly_1158, Sgly_3032.
6. 3-Oxohexanoyl-[acp] <=> (3R)-3-Hydroxyhexanoyl-[acyl-carrier protein]. (3R)-3-Hydroxyhexanoyl-[acyl-carrier protein] + NADP+ <=> 3-Oxohexanoyl-[acp] + NADPH + H+ (R04953, EC 1.1.1.100). Catalysed by 3-oxoacyl-[acyl-carrier protein] reductase: Sgly_1561, Sgly_2557, Sgly_3033.
7. (3R)-3-Hydroxyhexanoyl-[acyl-carrier protein] <=> trans-Hex-2-enoyl-[acp]. (3R)-3-Hydroxyhexanoyl-[acyl-carrier protein] <=> trans-Hex-2-enoyl-[acp] + H2O (R04954, EC 4.2.1.59). Catalysed by 3-hydroxyacyl-[acyl-carrier-protein] dehydratase: Sgly_3030.
8. trans-Hex-2-enoyl-[acp] <=> Hexanoyl-[acp]. Hexanoyl-[acp] + NAD+ <=> trans-Hex-2-enoyl-[acp] + NADH + H+ (R04955, EC 1.3.1.9). Catalysed by enoyl-[acyl-carrier protein] reductase II: Sgly_3035.
9. Hexanoyl-[acp] + Malonyl-[acyl-carrier protein] <=> 3-Oxooctanoyl-[acp]. Hexanoyl-[acp] + Malonyl-[acyl-carrier protein] <=> 3-Oxooctanoyl-[acp] + CO2 + Acyl-carrier protein (R04957, EC 2.3.1.179). Catalysed by 3-oxoacyl-[acyl-carrier-protein] synthase II: Sgly_1158, Sgly_3032.
10. 3-Oxooctanoyl-[acp] <=> (3R)-3-Hydroxyoctanoyl-[acyl-carrier protein]. (3R)-3-Hydroxyoctanoyl-[acyl-carrier protein] + NADP+ <=> 3-Oxooctanoyl-[acp] + NADPH + H+ (R04536, EC 1.1.1.100). Catalysed by 3-oxoacyl-[acyl-carrier protein] reductase: Sgly_1561, Sgly_2557, Sgly_3033.
11. (3R)-3-Hydroxyoctanoyl-[acyl-carrier protein] <=> trans-Oct-2-enoyl-[acp]. (3R)-3-Hydroxyoctanoyl-[acyl-carrier protein] <=> trans-Oct-2-enoyl-[acp] + H2O (R04537, EC 4.2.1.59). Catalysed by 3-hydroxyacyl-[acyl-carrier-protein] dehydratase: Sgly_3030.
12. trans-Oct-2-enoyl-[acp] <=> Octanoyl-[acp]. Octanoyl-[acp] + NAD+ <=> trans-Oct-2-enoyl-[acp] + NADH + H+ (R04958, EC 1.3.1.9). Catalysed by enoyl-[acyl-carrier protein] reductase II: Sgly_3035.
13. Octanoyl-[acp] + Malonyl-[acyl-carrier protein] <=> 3-Oxodecanoyl-[acp]. Octanoyl-[acp] + Malonyl-[acyl-carrier protein] <=> 3-Oxodecanoyl-[acp] + CO2 + Acyl-carrier protein (R04960, EC 2.3.1.179). Catalysed by 3-oxoacyl-[acyl-carrier-protein] synthase II: Sgly_1158, Sgly_3032.
14. 3-Oxodecanoyl-[acp] <=> (3R)-3-Hydroxydecanoyl-[acyl-carrier protein]. (3R)-3-Hydroxydecanoyl-[acyl-carrier protein] + NADP+ <=> 3-Oxodecanoyl-[acp] + NADPH (R04534, EC 1.1.1.100). Catalysed by 3-oxoacyl-[acyl-carrier protein] reductase: Sgly_1561, Sgly_2557, Sgly_3033.
15. (3R)-3-Hydroxydecanoyl-[acyl-carrier protein] <=> trans-Dec-2-enoyl-[acp]. (3R)-3-Hydroxydecanoyl-[acyl-carrier protein] <=> trans-Dec-2-enoyl-[acp] + H2O (R04535, EC 4.2.1.59). Catalysed by 3-hydroxyacyl-[acyl-carrier-protein] dehydratase: Sgly_3030.
16. trans-Dec-2-enoyl-[acp] <=> Decanoyl-[acp]. Decanoyl-[acp] + NAD+ <=> trans-Dec-2-enoyl-[acp] + NADH + H+ (R04961, EC 1.3.1.9). Catalysed by enoyl-[acyl-carrier protein] reductase II: Sgly_3035.
17. Decanoyl-[acp] + Malonyl-[acyl-carrier protein] <=> 3-Oxododecanoyl-[acp]. Decanoyl-[acp] + Malonyl-[acyl-carrier protein] <=> 3-Oxododecanoyl-[acp] + CO2 + Acyl-carrier protein (R04963, EC 2.3.1.179). Catalysed by 3-oxoacyl-[acyl-carrier-protein] synthase II: Sgly_1158, Sgly_3032.
18. 3-Oxododecanoyl-[acp] <=> (3R)-3-Hydroxydodecanoyl-[acyl-carrier protein]. (3R)-3-Hydroxydodecanoyl-[acyl-carrier protein] + NADP+ <=> 3-Oxododecanoyl-[acp] + NADPH + H+ (R04964, EC 1.1.1.100). Catalysed by 3-oxoacyl-[acyl-carrier protein] reductase: Sgly_1561, Sgly_2557, Sgly_3033.
19. (3R)-3-Hydroxydodecanoyl-[acyl-carrier protein] <=> trans-Dodec-2-enoyl-[acp]. (3R)-3-Hydroxydodecanoyl-[acyl-carrier protein] <=> trans-Dodec-2-enoyl-[acp] + H2O (R04965, EC 4.2.1.59). Catalysed by 3-hydroxyacyl-[acyl-carrier-protein] dehydratase: Sgly_3030.
20. trans-Dodec-2-enoyl-[acp] <=> Dodecanoyl-[acyl-carrier protein]. Dodecanoyl-[acyl-carrier protein] + NAD+ <=> trans-Dodec-2-enoyl-[acp] + NADH + H+ (R04724, EC 1.3.1.9). Catalysed by enoyl-[acyl-carrier protein] reductase II: Sgly_3035.
21. Dodecanoyl-[acyl-carrier protein] + Malonyl-[acyl-carrier protein] <=> 3-Oxotetradecanoyl-[acp]. Dodecanoyl-[acyl-carrier protein] + Malonyl-[acyl-carrier protein] <=> 3-Oxotetradecanoyl-[acp] + CO2 + Acyl-carrier protein (R04726, EC 2.3.1.179). Catalysed by 3-oxoacyl-[acyl-carrier-protein] synthase II: Sgly_1158, Sgly_3032.
22. 3-Oxotetradecanoyl-[acp] <=> (3R)-3-Hydroxytetradecanoyl-[acyl-carrier protein]. (3R)-3-Hydroxytetradecanoyl-[acyl-carrier protein] + NADP+ <=> 3-Oxotetradecanoyl-[acp] + NADPH + H+ (R04566, EC 1.1.1.100). Catalysed by 3-oxoacyl-[acyl-carrier protein] reductase: Sgly_1561, Sgly_2557, Sgly_3033.
23. (3R)-3-Hydroxytetradecanoyl-[acyl-carrier protein] <=> trans-Tetradec-2-enoyl-[acp]. (3R)-3-Hydroxytetradecanoyl-[acyl-carrier protein] <=> trans-Tetradec-2-enoyl-[acp] + H2O (R04568, EC 4.2.1.59). Catalysed by 3-hydroxyacyl-[acyl-carrier-protein] dehydratase: Sgly_3030.
24. trans-Tetradec-2-enoyl-[acp] <=> Tetradecanoyl-[acp]. Tetradecanoyl-[acp] + NAD+ <=> trans-Tetradec-2-enoyl-[acp] + NADH + H+ (R04966, EC 1.3.1.9). Catalysed by enoyl-[acyl-carrier protein] reductase II: Sgly_3035.
25. Tetradecanoyl-[acp] + Malonyl-[acyl-carrier protein] <=> 3-Oxohexadecanoyl-[acp]. Tetradecanoyl-[acp] + Malonyl-[acyl-carrier protein] <=> 3-Oxohexadecanoyl-[acp] + CO2 + Acyl-carrier protein (R04968, EC 2.3.1.179). Catalysed by 3-oxoacyl-[acyl-carrier-protein] synthase II: Sgly_1158, Sgly_3032.
26. 3-Oxohexadecanoyl-[acp] <=> (3R)-3-Hydroxypalmitoyl-[acyl-carrier protein]. (3R)-3-Hydroxypalmitoyl-[acyl-carrier protein] + NADP+ <=> 3-Oxohexadecanoyl-[acp] + NADPH + H+ (R04543, EC 1.1.1.100). Catalysed by 3-oxoacyl-[acyl-carrier protein] reductase: Sgly_1561, Sgly_2557, Sgly_3033.
27. (3R)-3-Hydroxypalmitoyl-[acyl-carrier protein] <=> trans-Hexadec-2-enoyl-[acp]. (3R)-3-Hydroxypalmitoyl-[acyl-carrier protein] <=> trans-Hexadec-2-enoyl-[acp] + H2O (R04544, EC 4.2.1.59). Catalysed by 3-hydroxyacyl-[acyl-carrier-protein] dehydratase: Sgly_3030.
28. trans-Hexadec-2-enoyl-[acp] <=> Hexadecanoyl-[acp]. Hexadecanoyl-[acp] + NAD+ <=> trans-Hexadec-2-enoyl-[acp] + NADH + H+ (R04969, EC 1.3.1.9). Catalysed by enoyl-[acyl-carrier protein] reductase II: Sgly_3035.

Valine/isoleucine biosynthesis, pyruvate => valine / 2-oxobutanoate => isoleucine (module M00019, complete in this genome)
1. Pyruvate <=> (S)-2-Acetolactate. (S)-2-Acetolactate + CO2 <=> 2 Pyruvate (R00226, EC 2.2.1.6). Catalysed by acetolactate synthase I/II/III large subunit: Sgly_2112, Sgly_2158, Sgly_3092; acetolactate synthase I/III small subunit: Sgly_2111, Sgly_2157.
2. (S)-2-Acetolactate <=> 3-Hydroxy-3-methyl-2-oxobutanoic acid (R05071, EC 1.1.1.86). Catalysed by ketol-acid reductoisomerase: Sgly_2156.
3. 3-Hydroxy-3-methyl-2-oxobutanoic acid => (R)-2,3-Dihydroxy-3-methylbutanoate. (R)-2,3-Dihydroxy-3-methylbutanoate + NADP+ <=> 3-Hydroxy-3-methyl-2-oxobutanoic acid + NADPH + H+ (R04440, EC 1.1.1.86). Catalysed by ketol-acid reductoisomerase: Sgly_2156.
  Alternative to steps 2-3: (S)-2-Acetolactate => (R)-2,3-Dihydroxy-3-methylbutanoate. (R)-2,3-Dihydroxy-3-methylbutanoate + NADP+ <=> (S)-2-Acetolactate + NADPH + H+ (R04439, EC 1.1.1.86). Catalysed by ketol-acid reductoisomerase: Sgly_2156.
4. (R)-2,3-Dihydroxy-3-methylbutanoate <=> 3-Methyl-2-oxobutanoic acid. (R)-2,3-Dihydroxy-3-methylbutanoate <=> 3-Methyl-2-oxobutanoic acid + H2O (R04441, EC 4.2.1.9). Catalysed by dihydroxy-acid dehydratase: Sgly_2159.
5. 3-Methyl-2-oxobutanoic acid <=> L-Valine. L-Valine + 2-Oxoglutarate <=> 3-Methyl-2-oxobutanoic acid + L-Glutamate (R01214, EC 2.6.1.42). Catalysed by branched-chain amino acid aminotransferase: Sgly_2160.
6. New starting compound: 2-Oxobutanoate <=> (S)-2-Aceto-2-hydroxybutanoate. Pyruvate + 2-Oxobutanoate <=> (S)-2-Aceto-2-hydroxybutanoate + CO2 (R08648, EC 2.2.1.6). Catalysed by acetolactate synthase I/II/III large subunit: Sgly_2112, Sgly_2158, Sgly_3092; acetolactate synthase I/III small subunit: Sgly_2111, Sgly_2157.
7. (S)-2-Aceto-2-hydroxybutanoate <=> (R)-3-Hydroxy-3-methyl-2-oxopentanoate (R05069, EC 1.1.1.86). Catalysed by ketol-acid reductoisomerase: Sgly_2156.
8. (R)-3-Hydroxy-3-methyl-2-oxopentanoate => (R)-2,3-Dihydroxy-3-methylpentanoate. (R)-2,3-Dihydroxy-3-methylpentanoate + NADP+ <=> (R)-3-Hydroxy-3-methyl-2-oxopentanoate + NADPH + H+ (R05068, EC 1.1.1.86). Catalysed by ketol-acid reductoisomerase: Sgly_2156.
9. (R)-2,3-Dihydroxy-3-methylpentanoate <=> (S)-3-Methyl-2-oxopentanoic acid. (R)-2,3-Dihydroxy-3-methylpentanoate <=> (S)-3-Methyl-2-oxopentanoic acid + H2O (R05070, EC 4.2.1.9). Catalysed by dihydroxy-acid dehydratase: Sgly_2159.
10. (S)-3-Methyl-2-oxopentanoic acid <=> L-Isoleucine. L-Isoleucine + 2-Oxoglutarate <=> (S)-3-Methyl-2-oxopentanoic acid + L-Glutamate (R02199, EC 2.6.1.42). Catalysed by branched-chain amino acid aminotransferase: Sgly_2160.

Histidine biosynthesis, PRPP => histidine (module M00026, complete in this genome)
1. 5-Phospho-alpha-D-ribose 1-diphosphate <=> 1-(5-Phospho-D-ribosyl)-ATP. 1-(5-Phospho-D-ribosyl)-ATP + Diphosphate <=> ATP + 5-Phospho-alpha-D-ribose 1-diphosphate (R01071, EC 2.4.2.17). Catalysed by ATP phosphoribosyltransferase: Sgly_0710; ATP phosphoribosyltransferase regulatory subunit: Sgly_0708.
2. 1-(5-Phospho-D-ribosyl)-ATP <=> Phosphoribosyl-AMP. 1-(5-Phospho-D-ribosyl)-ATP + H2O <=> Phosphoribosyl-AMP + Diphosphate (R04035, EC 3.6.1.31). Catalysed by phosphoribosyl-AMP cyclohydrolase / phosphoribosyl-ATP pyrophosphohydrolase: Sgly_0717.
3. Phosphoribosyl-AMP <=> 5-(5-Phospho-D-ribosylaminoformimino)-1-(5-phosphoribosyl)-imidazole-4-carboxamide. Phosphoribosyl-AMP + H2O <=> 5-(5-Phospho-D-ribosylaminoformimino)-1-(5-phosphoribosyl)-imidazole-4-carboxamide (R04037, EC 3.5.4.19). Catalysed by phosphoribosyl-AMP cyclohydrolase / phosphoribosyl-ATP pyrophosphohydrolase: Sgly_0717.
4. 5-(5-Phospho-D-ribosylaminoformimino)-1-(5-phosphoribosyl)-imidazole-4-carboxamide <=> N-(5'-Phospho-D-1'-ribulosylformimino)-5-amino-1-(5''-phospho-D-ribosyl)-4-imidazolecarboxamide (R04640, EC 5.3.1.16). Catalysed by phosphoribosylformimino-5-aminoimidazole carboxamide ribotide isomerase: Sgly_0715.
5. N-(5'-Phospho-D-1'-ribulosylformimino)-5-amino-1-(5''-phospho-D-ribosyl)-4-imidazolecarboxamide <=> D-erythro-1-(Imidazol-4-yl)glycerol 3-phosphate. N-(5'-Phospho-D-1'-ribulosylformimino)-5-amino-1-(5''-phospho-D-ribosyl)-4-imidazolecarboxamide + L-Glutamine <=> D-erythro-1-(Imidazol-4-yl)glycerol 3-phosphate + 1-(5'-Phosphoribosyl)-5-amino-4-imidazolecarboxamide + L-Glutamate (R04558, EC 4.3.2.10). Catalysed by imidazole glycerol-phosphate synthase subunit HisF: Sgly_0716; imidazole glycerol-phosphate synthase subunit HisH: Sgly_0714.
6. D-erythro-1-(Imidazol-4-yl)glycerol 3-phosphate <=> 3-(Imidazol-4-yl)-2-oxopropyl phosphate. D-erythro-1-(Imidazol-4-yl)glycerol 3-phosphate <=> 3-(Imidazol-4-yl)-2-oxopropyl phosphate + H2O (R03457, EC 4.2.1.19). Catalysed by imidazoleglycerol-phosphate dehydratase: Sgly_0713.
7. 3-(Imidazol-4-yl)-2-oxopropyl phosphate <=> L-Histidinol phosphate. L-Histidinol phosphate + 2-Oxoglutarate <=> 3-(Imidazol-4-yl)-2-oxopropyl phosphate + L-Glutamate (R03243, EC 2.6.1.9). Catalysed by histidinol-phosphate aminotransferase: Sgly_0712, Sgly_2795.
8. L-Histidinol phosphate <=> L-Histidinol. L-Histidinol phosphate + H2O <=> L-Histidinol + Orthophosphate (R03013, EC 3.1.3.15). Catalysed by histidinol-phosphatase (PHP family): Sgly_0632, Sgly_3111.
9. L-Histidinol <=> L-Histidinal. L-Histidinol + NAD+ <=> L-Histidinal + NADH + H+ (R03012, EC 1.1.1.23). Catalysed by histidinol dehydrogenase: Sgly_0711.
10. L-Histidinal <=> L-Histidine. L-Histidinal + H2O + NAD+ <=> L-Histidine + NADH + H+ (R01163, EC 1.1.1.23). Catalysed by histidinol dehydrogenase: Sgly_0711.

Glycolysis (Embden-Meyerhof pathway), glucose => pyruvate (module M00001, complete in this genome)
1. alpha-D-Glucose <=> alpha-D-Glucose 6-phosphate. ATP + alpha-D-Glucose <=> ADP + alpha-D-Glucose 6-phosphate (R01786, EC 2.7.1.2). Catalysed by glucokinase: Sgly_0721.
2. alpha-D-Glucose 6-phosphate <=> D-Fructose 6-phosphate (R13199, EC 5.3.1.9). Catalysed by glucose-6-phosphate isomerase: Sgly_2219.
3. D-Fructose 6-phosphate <=> D-Fructose 1,6-bisphosphate. ATP + D-Fructose 6-phosphate <=> ADP + D-Fructose 1,6-bisphosphate (R00756, EC 2.7.1.11). Catalysed by 6-phosphofructokinase 1: Sgly_2073; ATP-dependent phosphofructokinase / diphosphate-dependent phosphofructokinase: Sgly_0709.
4. D-Fructose 1,6-bisphosphate <=> Glycerone phosphate + D-Glyceraldehyde 3-phosphate (R01068, EC 4.1.2.13). Catalysed by fructose-bisphosphate aldolase, class II: Sgly_3294.
5. Glycerone phosphate <=> D-Glyceraldehyde 3-phosphate. D-Glyceraldehyde 3-phosphate <=> Glycerone phosphate (R01015, EC 5.3.1.1). Catalysed by triosephosphate isomerase (TIM): Sgly_3213.
6. D-Glyceraldehyde 3-phosphate <=> 3-Phospho-D-glyceroyl phosphate. D-Glyceraldehyde 3-phosphate + Orthophosphate + NAD+ <=> 3-Phospho-D-glyceroyl phosphate + NADH + H+ (R01061, EC 1.2.1.12). Catalysed by glyceraldehyde 3-phosphate dehydrogenase (phosphorylating): Sgly_1778.
7. 3-Phospho-D-glyceroyl phosphate <=> 3-Phospho-D-glycerate. ATP + 3-Phospho-D-glycerate <=> ADP + 3-Phospho-D-glyceroyl phosphate (R01512, EC 2.7.2.3). Catalysed by phosphoglycerate kinase: Sgly_3214.
8. 3-Phospho-D-glycerate <=> 2-Phospho-D-glycerate. 2-Phospho-D-glycerate <=> 3-Phospho-D-glycerate (R01518, EC 5.4.2.12). Catalysed by 2,3-bisphosphoglycerate-independent phosphoglycerate mutase: Sgly_3212; 2,3-bisphosphoglycerate-independent phosphoglycerate mutase: Sgly_2881.
9. 2-Phospho-D-glycerate <=> Phosphoenolpyruvate. 2-Phospho-D-glycerate <=> Phosphoenolpyruvate + H2O (R00658, EC 4.2.1.11). Catalysed by enolase 1/2/3: Sgly_3211.
10. Phosphoenolpyruvate <=> Pyruvate. ATP + Pyruvate <=> ADP + Phosphoenolpyruvate (R00200, EC 2.7.1.40). Catalysed by pyruvate kinase: Sgly_1777.

Methionine biosynthesis, aspartate => homoserine => methionine (module M00017, complete in this genome)
1. L-Aspartate <=> 4-Phospho-L-aspartate. ATP + L-Aspartate <=> ADP + 4-Phospho-L-aspartate (R00480, EC 2.7.2.4). Catalysed by aspartate kinase: Sgly_2234.
2. 4-Phospho-L-aspartate <=> L-Aspartate 4-semialdehyde. L-Aspartate 4-semialdehyde + Orthophosphate + NADP+ <=> 4-Phospho-L-aspartate + NADPH + H+ (R02291, EC 1.2.1.11). Catalysed by aspartate-semialdehyde dehydrogenase: Sgly_2235.
3. L-Aspartate 4-semialdehyde <=> L-Homoserine. L-Homoserine + NAD+ <=> L-Aspartate 4-semialdehyde + NADH + H+ (R01773, EC 1.1.1.3). Catalysed by homoserine dehydrogenase: Sgly_2161. Alternatively: L-Homoserine + NADP+ <=> L-Aspartate 4-semialdehyde + NADPH + H+ (R01775, EC 1.1.1.3). Catalysed by homoserine dehydrogenase: Sgly_2161.
4. L-Homoserine <=> O-Succinyl-L-homoserine. Succinyl-CoA + L-Homoserine <=> CoA + O-Succinyl-L-homoserine (R01777, EC 2.3.1.46). Catalysed by homoserine O-succinyltransferase/O-acetyltransferase: Sgly_3065.
5. O-Succinyl-L-homoserine <=> L-Cystathionine. O-Succinyl-L-homoserine + L-Cysteine <=> L-Cystathionine + Succinate (R03260, EC 2.5.1.48). Catalysed by cystathionine gamma-synthase: cysteine synthase (Sgly_2784).
6. From the product of step 3: L-Homoserine <=> O-Phospho-L-homoserine. ATP + L-Homoserine <=> ADP + O-Phospho-L-homoserine (R01771, EC 2.7.1.39). Catalysed by homoserine kinase: Sgly_2162.
7. O-Phospho-L-homoserine <=> L-Cystathionine. Reaction R13363. No gene is listed for this step.
8. L-Cystathionine <=> L-Homocysteine. L-Cystathionine + H2O <=> L-Homocysteine + Ammonia + Pyruvate (R01286, EC 4.4.1.13). Catalysed by cysteine-S-conjugate beta-lyase: Sgly_2811; cysteine-S-conjugate beta-lyase: Sgly_0957.
9. L-Homocysteine <=> L-Methionine. 5-Methyltetrahydrofolate + L-Homocysteine <=> Tetrahydrofolate + L-Methionine (R00946, EC 2.1.1.13). Catalysed by 5-methyltetrahydrofolate--homocysteine methyltransferase: Sgly_2813; methionine synthase / methylenetetrahydrofolate reductase (NADH): Sgly_2859. Alternatively: 5-Methyltetrahydropteroyltri-L-glutamate + L-Homocysteine <=> Tetrahydropteroyltri-L-glutamate + L-Methionine (R04405, EC 2.1.1.14). Catalysed by 5-methyltetrahydropteroyltriglutamate--homocysteine methyltransferase: Sgly_2860.

Lysine biosynthesis, DAP aminotransferase pathway, aspartate => lysine (module M00527, complete in this genome)
1. L-Aspartate <=> 4-Phospho-L-aspartate. Reaction R00480 (Sgly_2234), as in step 1 of module M00017.
2. 4-Phospho-L-aspartate <=> L-Aspartate 4-semialdehyde. Reaction R02291 (Sgly_2235), as in step 2 of module M00017.
3. L-Aspartate 4-semialdehyde <=> (2S,4S)-4-Hydroxy-2,3,4,5-tetrahydrodipicolinate. L-Aspartate 4-semialdehyde + Pyruvate <=> (2S,4S)-4-Hydroxy-2,3,4,5-tetrahydrodipicolinate + H2O (R10147, EC 4.3.3.7). Catalysed by 4-hydroxy-tetrahydrodipicolinate synthase: Sgly_2233.
4. (2S,4S)-4-Hydroxy-2,3,4,5-tetrahydrodipicolinate <=> 2,3,4,5-Tetrahydrodipicolinate. 2,3,4,5-Tetrahydrodipicolinate + NAD+ + H2O <=> (2S,4S)-4-Hydroxy-2,3,4,5-tetrahydrodipicolinate + NADH + H+ (R04198, EC 1.17.1.8). Catalysed by 4-hydroxy-tetrahydrodipicolinate reductase: Sgly_2238. Alternatively: 2,3,4,5-Tetrahydrodipicolinate + NADP+ + H2O <=> (2S,4S)-4-Hydroxy-2,3,4,5-tetrahydrodipicolinate + NADPH + H+ (R04199, EC 1.17.1.8). Catalysed by 4-hydroxy-tetrahydrodipicolinate reductase: Sgly_2238.
5. 2,3,4,5-Tetrahydrodipicolinate <=> LL-2,6-Diaminoheptanedioate. LL-2,6-Diaminoheptanedioate + 2-Oxoglutarate <=> 2,3,4,5-Tetrahydrodipicolinate + L-Glutamate + H2O (R07613, EC 2.6.1.83). Catalysed by LL-diaminopimelate aminotransferase: Sgly_2203, Sgly_2396.
6. LL-2,6-Diaminoheptanedioate <=> meso-2,6-Diaminoheptanedioate (R02735, EC 5.1.1.7). Catalysed by diaminopimelate epimerase: Sgly_0689.
7. meso-2,6-Diaminoheptanedioate <=> L-Lysine. meso-2,6-Diaminoheptanedioate <=> L-Lysine + CO2 (R00451, EC 4.1.1.20). Catalysed by diaminopimelate decarboxylase: Sgly_1852.

PreQ1 biosynthesis, GTP => 7-Aminomethyl-7-deazaguanine (module M00988, complete in this genome)
1. GTP <=> Formamidopyrimidine nucleoside triphosphate. GTP + H2O <=> Formamidopyrimidine nucleoside triphosphate (R00428, EC 3.5.4.16). Catalysed by GTP cyclohydrolase IA: Sgly_2065.
2. Formamidopyrimidine nucleoside triphosphate <=> 2,5-Diaminopyrimidine nucleoside triphosphate. Formamidopyrimidine nucleoside triphosphate + H2O <=> 2,5-Diaminopyrimidine nucleoside triphosphate + Formate (R05046, EC 3.5.4.16). Catalysed by GTP cyclohydrolase IA: Sgly_2065.
3. 2,5-Diaminopyrimidine nucleoside triphosphate <=> 2,5-Diamino-6-(5'-triphosphoryl-3',4'-trihydroxy-2'-oxopentyl)-amino-4-oxopyrimidine (R05048, EC 3.5.4.16). Catalysed by GTP cyclohydrolase IA: Sgly_2065.
4. 2,5-Diamino-6-(5'-triphosphoryl-3',4'-trihydroxy-2'-oxopentyl)-amino-4-oxopyrimidine <=> 7,8-Dihydroneopterin 3'-triphosphate. 7,8-Dihydroneopterin 3'-triphosphate + H2O <=> 2,5-Diamino-6-(5'-triphosphoryl-3',4'-trihydroxy-2'-oxopentyl)-amino-4-oxopyrimidine (R04639, EC 3.5.4.16). Catalysed by GTP cyclohydrolase IA: Sgly_2065.
5. 7,8-Dihydroneopterin 3'-triphosphate <=> 6-Carboxy-5,6,7,8-tetrahydropterin. 7,8-Dihydroneopterin 3'-triphosphate + H2O <=> 6-Carboxy-5,6,7,8-tetrahydropterin + Acetaldehyde + Triphosphate (R09959, EC 4.1.2.50). Catalysed by 6-pyruvoyltetrahydropterin/6-carboxytetrahydropterin synthase: Sgly_3109.
6. 6-Carboxy-5,6,7,8-tetrahydropterin <=> 7-Carboxy-7-carbaguanine. 6-Carboxy-5,6,7,8-tetrahydropterin <=> 7-Carboxy-7-carbaguanine + Ammonia (R10002, EC 4.3.99.3). Catalysed by 7-carboxy-7-deazaguanine synthase: Sgly_3108.
7. 7-Carboxy-7-carbaguanine <=> 7-Cyano-7-carbaguanine. 2 ATP + Ammonia + 7-Carboxy-7-carbaguanine <=> 2 AMP + 2 Diphosphate + 7-Cyano-7-carbaguanine (R09978, EC 6.3.4.20). Catalysed by 7-cyano-7-deazaguanine synthase: Sgly_3110.
8. 7-Cyano-7-carbaguanine <=> 7-Aminomethyl-7-carbaguanine. 7-Aminomethyl-7-carbaguanine + 2 NADP+ <=> 7-Cyano-7-carbaguanine + 2 NADPH + 2 H+ (R07605, EC 1.7.1.13). Catalysed by 7-cyano-7-deazaguanine reductase: Sgly_2830.

Citrate cycle, first carbon oxidation, oxaloacetate => 2-oxoglutarate (module M00010, complete in this genome)
1. Oxaloacetate + Acetyl-CoA <=> Citrate. Citrate + CoA <=> Acetyl-CoA + H2O + Oxaloacetate (R00351, EC 2.3.3.5). Catalysed by 2-methylcitrate synthase: Sgly_0702.
2. Citrate <=> Isocitrate. Citrate <=> cis-Aconitate + H2O (R01325, EC 4.2.1.3). Catalysed by aconitate hydratase A / 2-methylisocitrate dehydratase: Sgly_1737. Then: Isocitrate <=> cis-Aconitate + H2O (R01900, EC 4.2.1.3). Catalysed by aconitate hydratase A / 2-methylisocitrate dehydratase: Sgly_1737. Alternatively: Citrate <=> Isocitrate (R01324, EC 4.2.1.3). Catalysed by aconitate hydratase A / 2-methylisocitrate dehydratase: Sgly_1737.
3. Isocitrate <=> 2-Oxoglutarate. Isocitrate + NADP+ <=> Oxalosuccinate + NADPH + H+ (R01899, EC 1.1.1.42). Catalysed by isocitrate dehydrogenase: Sgly_1593. Then: Oxalosuccinate <=> 2-Oxoglutarate + CO2 (R00268, EC 1.1.1.42). Catalysed by isocitrate dehydrogenase: Sgly_1593. Alternatively: Isocitrate + NADP+ <=> 2-Oxoglutarate + CO2 + NADPH + H+ (R00267, EC 1.1.1.42). Catalysed by isocitrate dehydrogenase: Sgly_1593.

UDP-MurNAc biosynthesis, Fru-6P => UDP-MurNAc (module M00995, complete in this genome)
1. D-Fructose 6-phosphate <=> D-Glucosamine 6-phosphate. L-Glutamine + D-Fructose 6-phosphate <=> L-Glutamate + D-Glucosamine 6-phosphate (R00768, EC 2.6.1.16). Catalysed by glutamine---fructose-6-phosphate transaminase (isomerizing): Sgly_0487.
2. D-Glucosamine 6-phosphate <=> alpha-D-Glucosamine 1-phosphate. alpha-D-Glucosamine 1-phosphate <=> D-Glucosamine 6-phosphate (R02060, EC 5.4.2.10). Catalysed by phosphoglucosamine mutase: Sgly_0486.
3. alpha-D-Glucosamine 1-phosphate <=> N-Acetyl-alpha-D-glucosamine 1-phosphate. Acetyl-CoA + alpha-D-Glucosamine 1-phosphate <=> CoA + N-Acetyl-alpha-D-glucosamine 1-phosphate (R05332, EC 2.3.1.157). Catalysed by bifunctional UDP-N-acetylglucosamine pyrophosphorylase / glucosamine-1-phosphate N-acetyltransferase: Sgly_0194.
4. N-Acetyl-alpha-D-glucosamine 1-phosphate <=> UDP-N-acetyl-alpha-D-glucosamine. UTP + N-Acetyl-alpha-D-glucosamine 1-phosphate <=> Diphosphate + UDP-N-acetyl-alpha-D-glucosamine (R00416, EC 2.7.7.23). Catalysed by bifunctional UDP-N-acetylglucosamine pyrophosphorylase / glucosamine-1-phosphate N-acetyltransferase: Sgly_0194.
5. UDP-N-acetyl-alpha-D-glucosamine <=> UDP-N-acetyl-3-(1-carboxyvinyl)-D-glucosamine. Phosphoenolpyruvate + UDP-N-acetyl-alpha-D-glucosamine <=> UDP-N-acetyl-3-(1-carboxyvinyl)-D-glucosamine + Orthophosphate (R00660, EC 2.5.1.7). Catalysed by UDP-N-acetylglucosamine 1-carboxyvinyltransferase: Sgly_0650, Sgly_3268.
6. UDP-N-acetyl-3-(1-carboxyvinyl)-D-glucosamine <=> UDP-N-acetylmuramate. UDP-N-acetylmuramate + NAD+ <=> UDP-N-acetyl-3-(1-carboxyvinyl)-D-glucosamine + NADH + H+ (R03191, EC 1.3.1.98). Catalysed by UDP-N-acetylmuramate dehydrogenase: Sgly_0649. Alternatively: UDP-N-acetylmuramate + NADP+ <=> UDP-N-acetyl-3-(1-carboxyvinyl)-D-glucosamine + NADPH + H+ (R03192, EC 1.3.1.98). Catalysed by UDP-N-acetylmuramate dehydrogenase: Sgly_0649.

Tryptophan biosynthesis, chorismate => tryptophan (module M00023, complete in this genome)
1. Chorismate <=> Anthranilate. Chorismate + Ammonia <=> Anthranilate + Pyruvate + H2O (R00985, EC 4.1.3.27). Catalysed by anthranilate synthase component I: Sgly_2875; anthranilate synthase component II: Sgly_2874. Alternatively: Chorismate + L-Glutamine <=> Anthranilate + Pyruvate + L-Glutamate (R00986, EC 4.1.3.27). Catalysed by anthranilate synthase component I: Sgly_2875; anthranilate synthase component II: Sgly_2874.
2. Anthranilate <=> N-(5-Phospho-D-ribosyl)anthranilate. N-(5-Phospho-D-ribosyl)anthranilate + Diphosphate <=> Anthranilate + 5-Phospho-alpha-D-ribose 1-diphosphate (R01073, EC 2.4.2.18). Catalysed by anthranilate phosphoribosyltransferase: Sgly_2873.
3. N-(5-Phospho-D-ribosyl)anthranilate <=> 1-(2-Carboxyphenylamino)-1-deoxy-D-ribulose 5-phosphate (R03509, EC 5.3.1.24). Catalysed by phosphoribosylanthranilate isomerase: Sgly_2871.
4. 1-(2-Carboxyphenylamino)-1-deoxy-D-ribulose 5-phosphate <=> Indoleglycerol phosphate. 1-(2-Carboxyphenylamino)-1-deoxy-D-ribulose 5-phosphate <=> Indoleglycerol phosphate + CO2 + H2O (R03508, EC 4.1.1.48). Catalysed by indole-3-glycerol phosphate synthase: Sgly_2872.
5. Indoleglycerol phosphate <=> L-Tryptophan. L-Serine + Indoleglycerol phosphate <=> L-Tryptophan + D-Glyceraldehyde 3-phosphate + H2O (R02722, EC 4.2.1.20). Catalysed by tryptophan synthase alpha chain: Sgly_2869; tryptophan synthase beta chain: Sgly_1843, Sgly_2870.

Ornithine biosynthesis, glutamate => ornithine (module M00028, complete in this genome)
1. L-Glutamate <=> N-Acetyl-L-glutamate. Acetyl-CoA + L-Glutamate <=> CoA + N-Acetyl-L-glutamate (R00259, EC 2.3.1.1). Catalysed by amino-acid N-acetyltransferase: Sgly_2196; glutamate N-acetyltransferase / amino-acid N-acetyltransferase: N-acetylglutamate synthase (Sgly_0430).
2. N-Acetyl-L-glutamate <=> N-Acetyl-L-glutamate 5-phosphate. ATP + N-Acetyl-L-glutamate <=> ADP + N-Acetyl-L-glutamate 5-phosphate (R02649, EC 2.7.2.8). Catalysed by acetylglutamate kinase: Sgly_0431.
3. N-Acetyl-L-glutamate 5-phosphate <=> N-Acetyl-L-glutamate 5-semialdehyde. N-Acetyl-L-glutamate 5-semialdehyde + Orthophosphate + NADP+ <=> N-Acetyl-L-glutamate 5-phosphate + NADPH + H+ (R03443, EC 1.2.1.38). Catalysed by N-acetyl-gamma-glutamyl-phosphate reductase: Sgly_0429.
4. N-Acetyl-L-glutamate 5-semialdehyde <=> N-Acetylornithine. N-Acetylornithine + 2-Oxoglutarate <=> N-Acetyl-L-glutamate 5-semialdehyde + L-Glutamate (R02283, EC 2.6.1.11). Catalysed by acetylornithine/N-succinyldiaminopimelate aminotransferase: Sgly_0432.
5. N-Acetylornithine <=> L-Ornithine. N-Acetylornithine + L-Glutamate <=> L-Ornithine + N-Acetyl-L-glutamate (R02282, EC 2.3.1.35). Catalysed by glutamate N-acetyltransferase / amino-acid N-acetyltransferase: N-acetylglutamate synthase.

Guanine ribonucleotide biosynthesis, IMP => GDP,GTP (module M00050, complete in this genome)
1. IMP <=> Xanthosine 5'-phosphate. IMP + NAD+ + H2O <=> Xanthosine 5'-phosphate + NADH + H+ (R01130, EC 1.1.1.205). Catalysed by IMP dehydrogenase: Sgly_2016.
2. Xanthosine 5'-phosphate <=> GMP. ATP + Xanthosine 5'-phosphate + Ammonia <=> AMP + Diphosphate + GMP (R01230, EC 6.3.5.2). Catalysed by GMP synthase (glutamine-hydrolysing): Sgly_2669, Sgly_2929. Alternatively: ATP + Xanthosine 5'-phosphate + L-Glutamine + H2O <=> AMP + Diphosphate + GMP + L-Glutamate (R01231, EC 6.3.5.2). Catalysed by GMP synthase (glutamine-hydrolysing): Sgly_2669, Sgly_2929.
3. GMP <=> GDP. ATP + GMP <=> ADP + GDP (R00332, EC 2.7.4.8). Catalysed by guanylate kinase: Sgly_0692.
4. GDP <=> GTP. ATP + GDP <=> ADP + GTP (R00330, EC 2.7.4.6). Catalysed by nucleoside-diphosphate kinase: Sgly_0212.

Pyrimidine ribonucleotide biosynthesis, UMP => UDP/UTP,CDP/CTP (module M00052, complete in this genome)
1. UMP <=> UDP. ATP + UMP <=> ADP + UDP (R00158, EC 2.7.4.22). Catalysed by uridylate kinase: Sgly_2266.
2. UDP <=> UTP. ATP + UDP <=> ADP + UTP (R00156, EC 2.7.4.6). Catalysed by nucleoside-diphosphate kinase: Sgly_0212.
3. UTP <=> CTP. ATP + UTP + Ammonia <=> ADP + Orthophosphate + CTP (R00571, EC 6.3.4.2). Catalysed by CTP synthase: Sgly_3299. Alternatively: ATP + UTP + L-Glutamine + H2O <=> ADP + Orthophosphate + CTP + L-Glutamate (R00573, EC 6.3.4.2). Catalysed by CTP synthase: Sgly_3299.
4. CTP <=> CDP. ATP + CDP <=> ADP + CTP (R00570, EC 2.7.4.6). Catalysed by nucleoside-diphosphate kinase: Sgly_0212.

NAD biosynthesis, aspartate => quinolinate => NAD (module M00115, complete in this genome)
1. L-Aspartate <=> Iminoaspartate. L-Aspartate + Oxygen <=> Iminoaspartate + Hydrogen peroxide (R00481, EC 1.4.3.16). Catalysed by L-aspartate oxidase: Sgly_0222.
2. Iminoaspartate <=> Quinolinate. Quinolinate + 2 H2O + Orthophosphate <=> Iminoaspartate + Glycerone phosphate (R04292, EC 2.5.1.72). Catalysed by quinolinate synthase: Sgly_0221.
3. Quinolinate <=> Nicotinate D-ribonucleotide. Nicotinate D-ribonucleotide + Diphosphate + CO2 <=> Quinolinate + 5-Phospho-alpha-D-ribose 1-diphosphate (R03348, EC 2.4.2.19). Catalysed by nicotinate-nucleotide pyrophosphorylase (carboxylating): Sgly_0223.
4. Nicotinate D-ribonucleotide <=> Deamino-NAD+. ATP + Nicotinate D-ribonucleotide <=> Diphosphate + Deamino-NAD+ (R03005, EC 2.7.7.18). Catalysed by nicotinate-nucleotide adenylyltransferase: Sgly_2456.
5. Deamino-NAD+ <=> NAD+. ATP + Deamino-NAD+ + L-Glutamine + H2O <=> AMP + Diphosphate + NAD+ + L-Glutamate (R00257, EC 6.3.5.1). Catalysed by NAD+ synthase (glutamine-hydrolysing): Sgly_2864.

Pantothenate biosynthesis, valine/L-aspartate => pantothenate (module M00119, complete in this genome)
1. L-Valine <=> 3-Methyl-2-oxobutanoic acid. Reaction R01214 (Sgly_2160), as in step 5 of module M00019.
2. 3-Methyl-2-oxobutanoic acid <=> 2-Dehydropantoate. 5,10-Methylenetetrahydrofolate + 3-Methyl-2-oxobutanoic acid + H2O <=> Tetrahydrofolate + 2-Dehydropantoate (R01226, EC 2.1.2.11). Catalysed by 3-methyl-2-oxobutanoate hydroxymethyltransferase: Sgly_2069.
3. 2-Dehydropantoate <=> (R)-Pantoate. (R)-Pantoate + NADP+ <=> 2-Dehydropantoate + NADPH + H+ (R02472, EC 1.1.1.169). Catalysed by 2-dehydropantoate 2-reductase: Sgly_1634.
4. New starting compound: L-Aspartate <=> beta-Alanine. L-Aspartate <=> beta-Alanine + CO2 (R00489, EC 4.1.1.11). Catalysed by aspartate 1-decarboxylase: Sgly_0220.
5. (R)-Pantoate + beta-Alanine <=> Pantothenate. ATP + (R)-Pantoate + beta-Alanine <=> AMP + Diphosphate + Pantothenate (R02473, EC 6.3.2.1). Catalysed by pantoate--beta-alanine ligase: Sgly_0219.

Pentose phosphate pathway, non-oxidative phase, fructose-6P => ribose-5P (module M00007, complete in this genome)
1. D-Fructose 6-phosphate + D-Glyceraldehyde 3-phosphate <=> D-Erythrose 4-phosphate + D-Xylulose 5-phosphate (R01067, EC 2.2.1.1). Catalysed by transketolase: Sgly_2521, Sgly_2522, Sgly_3251, Sgly_3252.
2. D-Erythrose 4-phosphate + D-Fructose 6-phosphate <=> Sedoheptulose 7-phosphate + D-Glyceraldehyde 3-phosphate. Sedoheptulose 7-phosphate + D-Glyceraldehyde 3-phosphate <=> D-Erythrose 4-phosphate + D-Fructose 6-phosphate (R08575, EC 2.2.1.2). Catalysed by transaldolase: Sgly_3293.
3. Sedoheptulose 7-phosphate + D-Glyceraldehyde 3-phosphate <=> D-Ribose 5-phosphate + D-Xylulose 5-phosphate (R01641, EC 2.2.1.1). Catalysed by transketolase: Sgly_2521, Sgly_2522, Sgly_3251, Sgly_3252.
4. D-Xylulose 5-phosphate <=> D-Ribulose 5-phosphate. D-Ribulose 5-phosphate <=> D-Xylulose 5-phosphate (R01529, EC 5.1.3.1). Catalysed by ribulose-phosphate 3-epimerase: Sgly_2332.
5. D-Ribulose 5-phosphate <=> D-Ribose 5-phosphate. D-Ribose 5-phosphate <=> D-Ribulose 5-phosphate (R01056, EC 5.3.1.6). Catalysed by ribose 5-phosphate isomerase B: Sgly_3284.

Coenzyme A biosynthesis, pantothenate => CoA (module M00120, complete in this genome)
1. Pantothenate <=> D-4'-Phosphopantothenate. ATP + Pantothenate <=> ADP + D-4'-Phosphopantothenate (R03018, EC 2.7.1.33). Catalysed by type III pantothenate kinase: Sgly_0224.
2. D-4'-Phosphopantothenate <=> (R)-4'-Phosphopantothenoyl-L-cysteine. CTP + D-4'-Phosphopantothenate + L-Cysteine <=> CMP + Diphosphate + (R)-4'-Phosphopantothenoyl-L-cysteine (R04231, EC 6.3.2.5). Catalysed by phosphopantothenoylcysteine decarboxylase / phosphopantothenate---cysteine ligase: Sgly_0694.
3. (R)-4'-Phosphopantothenoyl-L-cysteine <=> Pantetheine 4'-phosphate. (R)-4'-Phosphopantothenoyl-L-cysteine <=> Pantetheine 4'-phosphate + CO2 (R03269, EC 4.1.1.36). Catalysed by phosphopantothenoylcysteine decarboxylase / phosphopantothenate---cysteine ligase: Sgly_0694.
4. Pantetheine 4'-phosphate <=> Dephospho-CoA. ATP + Pantetheine 4'-phosphate <=> Diphosphate + Dephospho-CoA (R03035, EC 2.7.7.3). Catalysed by pantetheine-phosphate adenylyltransferase: Sgly_1744.
5. Dephospho-CoA <=> CoA. ATP + Dephospho-CoA <=> ADP + CoA (R00130, EC 2.7.1.24). Catalysed by dephospho-CoA kinase: Sgly_2164.

Adenine ribonucleotide biosynthesis, IMP => ADP,ATP (module M00049, complete in this genome)
1. IMP <=> N6-(1,2-Dicarboxyethyl)-AMP. GTP + IMP + L-Aspartate <=> GDP + Orthophosphate + N6-(1,2-Dicarboxyethyl)-AMP (R01135, EC 6.3.4.4). Catalysed by adenylosuccinate synthase: Sgly_3344.
2. N6-(1,2-Dicarboxyethyl)-AMP <=> AMP. N6-(1,2-Dicarboxyethyl)-AMP <=> Fumarate + AMP (R01083, EC 4.3.2.2). Catalysed by adenylosuccinate lyase: Sgly_2362.
3. AMP <=> ADP. ATP + AMP <=> 2 ADP (R00127, EC 2.7.4.3). Catalysed by adenylate kinase: Sgly_0412.
4. ADP <=> ATP. ATP + NDP <=> ADP + Nucleoside triphosphate (R00331, EC 2.7.4.6). Catalysed by nucleoside-diphosphate kinase: Sgly_0212.

Polyamine biosynthesis, arginine => agmatine => putrescine => spermidine (module M00133, complete in this genome)
1. L-Arginine <=> Agmatine. L-Arginine <=> Agmatine + CO2 (R00566, EC 4.1.1.19). Catalysed by arginine decarboxylase: Sgly_3177.
2. Agmatine <=> Putrescine. Agmatine + H2O <=> Putrescine + Urea (R01157, EC 3.5.3.11). Catalysed by agmatinase: Sgly_0971.
